Path2Models BMID000000141915: Retinol metabolism
Organism: Lactobacillus plantarum (strain JDM1)
3 reactions and 3 genes.
The model assigns no subsystems; reactions are grouped by the KEGG pathway of their KEGG reaction, so a group may be only a fragment of its pathway. Arrows are two-way because the pipeline did not curate directions.

- H(+) + NADH(2-) + retinal <-> all-trans-retinol + NAD(+) in the intracellular. retinol:NAD+ oxidoreductase (EC 1.1.1.1, 1.1.1.105), encoded by JDM1_1399 or JDM1_2308.
- H(+) + retinal + NADPH <-> all-trans-retinol + NADP(+) in the intracellular. retinol: NADP+ oxidoreductase (EC 1.1.1.-, 1.1.1.105, 1.1.1.300), encoded by JDM1_1399 or JDM1_2308.
- H2O + all-trans-retinyl palmitate <-> H(+) + palmitate + all-trans-retinol in the intracellular. retinyl-palmitate palmitohydrolase (EC 3.1.1.-, 3.1.1.1, 3.1.1.13, 3.1.1.21, 3.1.1.3, 3.1.1.64), encoded by MetaCyc_GHFY_671_MONOMER.

Genes: JDM1_1399, JDM1_2308, MetaCyc_GHFY_671_MONOMER